A KEGG organism pathway
Organism: Escherichia coli ABU 83972 (Prokaryotes > Bacteria > Enterobacteria > Escherichia) (part 5 of 10)
Derived from the reference map by orthology, which does not show that the pathway is active here.

Reaction sequence 56:
1. Sulfate <=> Adenylyl sulfate. ATP + Sulfate <=> Diphosphate + Adenylyl sulfate (R00529, EC 2.7.7.4). Catalysed by sulfate adenylyltransferase subunit 1: cysN (ECABU_c30260); sulfate adenylyltransferase subunit 2: cysD (ECABU_c30270).
2. Adenylyl sulfate <=> 3'-Phosphoadenylyl sulfate. ATP + Adenylyl sulfate <=> ADP + 3'-Phosphoadenylyl sulfate (R00509, EC 2.7.1.25). Catalysed by adenylylsulfate kinase: cysC (ECABU_c30250).
3. 3'-Phosphoadenylyl sulfate <=> Sulfite. Thioredoxin + 3'-Phosphoadenylyl sulfate <=> Thioredoxin disulfide + Sulfite + Adenosine 3',5'-bisphosphate (R02021, EC 1.8.4.8). Catalysed by phosphoadenosine phosphosulfate reductase: cysH (ECABU_c30290).
4. Sulfite <=> Hydrogen sulfide. Hydrogen sulfide + 3 NADP+ + 3 H2O <=> Sulfite + 3 NADPH + 3 H+ (R00858, EC 1.8.1.2). Catalysed by sulfite reductase (NADPH) flavoprotein alpha-component: cysJ (ECABU_c30310); sulfite reductase (NADPH) hemoprotein beta-component: cysI (ECABU_c30300).

Reaction sequence 57:
1. Glycine + Lipoylprotein <=> [Protein]-S8-aminomethyldihydrolipoyllysine + CO2 (R03425, EC 1.4.4.2). Catalysed by glycine cleavage system P protein (glycine dehydrogenase): gcvP (ECABU_c31840).
2. [Protein]-S8-aminomethyldihydrolipoyllysine + Tetrahydrofolate <=> Dihydrolipoylprotein + 5,10-Methylenetetrahydrofolate + Ammonia (R04125, EC 2.1.2.10). Catalysed by glycine cleavage system T protein (aminomethyltransferase): gcvT (ECABU_c31860).
3. Dihydrolipoylprotein <=> Lipoylprotein. Dihydrolipoylprotein + NAD+ <=> Lipoylprotein + NADH + H+ (R03815, EC 1.8.1.4). Catalysed by dihydrolipoyl dehydrogenase: lpdA, ECABU_c45880.
4. From the substrate of step 2: Glycine + Tetrahydrofolate <=> Ammonia + 5,10-Methylenetetrahydrofolate. Glycine + Tetrahydrofolate + NAD+ <=> 5,10-Methylenetetrahydrofolate + Ammonia + CO2 + NADH + H+ (R01221, EC 1.4.1.27). Catalysed by glycine cleavage system P protein (glycine dehydrogenase): gcvP; dihydrolipoyl dehydrogenase: lpdA, ECABU_c45880; glycine cleavage system T protein (aminomethyltransferase): gcvT; glycine cleavage system H protein: gcvH (ECABU_c31850).

Reaction sequence 58:
1. D-Galactose <=> alpha-D-Galactose (R10619, EC 5.1.3.3). Catalysed by aldose 1-epimerase: galM (ECABU_c07950), yphB (ECABU_c28450), ECABU_c43860.
2. alpha-D-Galactose <=> alpha-D-Galactose 1-phosphate. ATP + alpha-D-Galactose <=> ADP + alpha-D-Galactose 1-phosphate (R01092, EC 2.7.1.6). Catalysed by galactokinase: galK (ECABU_c07960).
3. alpha-D-Galactose 1-phosphate + UDP-glucose <=> UDP-alpha-D-galactose + D-Glucose 1-phosphate. UDP-glucose + alpha-D-Galactose 1-phosphate <=> D-Glucose 1-phosphate + UDP-alpha-D-galactose (R00955, EC 2.7.7.12). Catalysed by UDPglucose--hexose-1-phosphate uridylyltransferase: galT (ECABU_c07970).
4. UDP-alpha-D-galactose <=> UDP-glucose. UDP-glucose <=> UDP-alpha-D-galactose (R00291, EC 5.1.3.2). Catalysed by UDP-glucose 4-epimerase: galE (ECABU_c07980).

Reaction sequence 59:
1. 3-Methyl-2-oxobutanoic acid + Acetyl-CoA <=> alpha-Isopropylmalate. alpha-Isopropylmalate + CoA <=> Acetyl-CoA + 3-Methyl-2-oxobutanoic acid + H2O (R01213, EC 2.3.3.13). Catalysed by 2-isopropylmalate synthase: leuA (ECABU_c00810).
2. alpha-Isopropylmalate => (2R,3S)-3-Isopropylmalate. alpha-Isopropylmalate <=> 2-Isopropylmaleate + H2O (R03968, EC 4.2.1.33). Catalysed by 3-isopropylmalate/(R)-2-methylmalate dehydratase large subunit: leuC (ECABU_c00790); 3-isopropylmalate/(R)-2-methylmalate dehydratase small subunit: leuD (ECABU_c00780). Then: (2R,3S)-3-Isopropylmalate <=> 2-Isopropylmaleate + H2O (R04001, EC 4.2.1.33). Catalysed by 3-isopropylmalate/(R)-2-methylmalate dehydratase large subunit: leuC; 3-isopropylmalate/(R)-2-methylmalate dehydratase small subunit: leuD.
3. (2R,3S)-3-Isopropylmalate <=> 4-Methyl-2-oxopentanoate. (2R,3S)-3-Isopropylmalate + NAD+ <=> (2S)-2-Isopropyl-3-oxosuccinate + NADH + H+ (R04426, EC 1.1.1.85). Catalysed by 3-isopropylmalate dehydrogenase: leuB (ECABU_c00800). Then: 4-Methyl-2-oxopentanoate + CO2 <=> (2S)-2-Isopropyl-3-oxosuccinate (R01652). Non-enzymatic.

Reaction sequence 60 (genes listed for only part of it):
1. Acetyl-CoA <=> Malonyl-CoA. ATP + Acetyl-CoA + HCO3- <=> ADP + Orthophosphate + Malonyl-CoA (R00742, EC 6.4.1.2). Catalysed by acetyl-CoA carboxylase, biotin carboxylase subunit: accC (ECABU_c36650); acetyl-CoA carboxylase carboxyl transferase subunit alpha: accA (ECABU_c01980); acetyl-CoA carboxylase carboxyl transferase subunit beta: accD (ECABU_c26490); acetyl-CoA carboxylase biotin carboxyl carrier protein: accB (ECABU_c36640).
2. Malonyl-CoA <=> Malonyl-[acyl-carrier protein]. Malonyl-CoA + Acyl-carrier protein <=> CoA + Malonyl-[acyl-carrier protein] (R01626, EC 2.3.1.39). Catalysed by [acyl-carrier-protein] S-malonyltransferase: fabD (ECABU_c13050).
3. From the substrate of step 1: Acetyl-CoA <=> Acetyl-[acyl-carrier protein]. Reaction R01624. No gene is listed for this step.
4. Acetyl-[acyl-carrier protein] + Malonyl-[acyl-carrier protein] <=> Acetoacetyl-[acp]. Reaction R04355 (ECABU_c10780, fabB, ECABU_c10750, fabF), as in step 1 of reaction sequence 1.
Alternative to steps 3-4: Acetyl-CoA + Malonyl-[acyl-carrier protein] <=> Acetoacetyl-[acp]. Acetyl-CoA + Malonyl-[acyl-carrier protein] <=> Acetoacetyl-[acp] + CoA + CO2 (R10707, EC 2.3.1.180). Catalysed by 3-oxoacyl-[acyl-carrier-protein] synthase III: fabH (ECABU_c13040), ECABU_c15040.

Reaction sequence 61:
1. Pyruvate + Thiamin diphosphate => 2-(alpha-Hydroxyethyl)thiamine diphosphate. Pyruvate + Thiamin diphosphate <=> 2-(alpha-Hydroxyethyl)thiamine diphosphate + CO2 (R00014, EC 1.2.4.1, 2.2.1.6). Catalysed by pyruvate dehydrogenase E1 component: aceE (ECABU_c01250); acetolactate synthase I/II/III large subunit: ilvI, ilvB, ilvG; acetolactate synthase I/III small subunit: ilvH, ilvN; acetolactate synthase II small subunit: ilvM.
2. 2-(alpha-Hydroxyethyl)thiamine diphosphate + Enzyme N6-(lipoyl)lysine <=> [Dihydrolipoyllysine-residue acetyltransferase] S-acetyldihydrolipoyllysine + Thiamin diphosphate (R03270, EC 1.2.4.1). Catalysed by pyruvate dehydrogenase E1 component: aceE.
3. [Dihydrolipoyllysine-residue acetyltransferase] S-acetyldihydrolipoyllysine => Acetyl-CoA + Enzyme N6-(dihydrolipoyl)lysine. Acetyl-CoA + Enzyme N6-(dihydrolipoyl)lysine <=> CoA + [Dihydrolipoyllysine-residue acetyltransferase] S-acetyldihydrolipoyllysine (R02569, EC 2.3.1.12). Catalysed by pyruvate dehydrogenase E2 component (dihydrolipoyllysine-residue acetyltransferase): aceF (ECABU_c01280).
Alternative to steps 1-3: Pyruvate <=> Acetyl-CoA. Pyruvate + CoA + NAD+ <=> Acetyl-CoA + CO2 + NADH + H+ (R00209, EC 1.2.1.104). Catalysed by pyruvate dehydrogenase E1 component: aceE; dihydrolipoyl dehydrogenase: lpdA, ECABU_c45880; pyruvate dehydrogenase E2 component (dihydrolipoyllysine-residue acetyltransferase): aceF. Alternatively: 2 Reduced ferredoxin + Acetyl-CoA + CO2 + 2 H+ <=> 2 Oxidized ferredoxin + Pyruvate + CoA (R01196, EC 1.2.7.1). Catalysed by pyruvate-ferredoxin/flavodoxin oxidoreductase: ydbK (ECABU_c16330). Alternatively: Pyruvate + CoA + Oxidized flavodoxin <=> Acetyl-CoA + CO2 + Reduced flavodoxin (R10866, EC 1.2.8.1). Catalysed by pyruvate-ferredoxin/flavodoxin oxidoreductase: ydbK.
4. Enzyme N6-(dihydrolipoyl)lysine <=> Enzyme N6-(lipoyl)lysine. Reaction R07618 (lpdA, ECABU_c45880), as in step 6 of reaction sequence 4.

Reaction sequence 62:
1. D-Glucose 1-phosphate <=> dTDP-glucose. dTTP + D-Glucose 1-phosphate <=> Diphosphate + dTDP-glucose (R02328, EC 2.7.7.24). Catalysed by glucose-1-phosphate thymidylyltransferase: rmlA (ECABU_c23710), rffH (ECABU_c42680).
2. dTDP-glucose <=> dTDP-4-oxo-6-deoxy-D-glucose. dTDP-glucose <=> dTDP-4-oxo-6-deoxy-D-glucose + H2O (R06513, EC 4.2.1.46). Catalysed by dTDP-glucose 4,6-dehydratase: rmlB (ECABU_c23730), rffG (ECABU_c42670).
3. dTDP-4-oxo-6-deoxy-D-glucose <=> dTDP-4-dehydro-beta-L-rhamnose (R06514, EC 5.1.3.13). Catalysed by dTDP-4-dehydrorhamnose 3,5-epimerase: rmlC (ECABU_c23700).
4. dTDP-4-dehydro-beta-L-rhamnose <=> dTDP-L-rhamnose. dTDP-L-rhamnose + NADP+ <=> dTDP-4-dehydro-beta-L-rhamnose + NADPH + H+ (R02777, EC 1.1.1.133). Catalysed by dTDP-4-dehydrorhamnose reductase: rmlD (ECABU_c23720).

Reaction sequence 63 (genes listed for only part of it):
1. D-Glucose 1-phosphate <=> UDP-glucose. UTP + D-Glucose 1-phosphate <=> Diphosphate + UDP-glucose (R00289, EC 2.7.7.9). Catalysed by UTP--glucose-1-phosphate uridylyltransferase: galU (ECABU_c15180), galF (ECABU_c23750).
2. UDP-glucose <=> Amylose. Reaction R00292. No gene is listed for this step.
3. From the substrate of step 1: D-Glucose 1-phosphate <=> ADP-glucose. ATP + D-Glucose 1-phosphate <=> Diphosphate + ADP-glucose (R00948, EC 2.7.7.27). Catalysed by glucose-1-phosphate adenylyltransferase: glgC (ECABU_c38590).
4. ADP-glucose <=> Amylose. ADP-glucose + Amylose <=> ADP + Amylose (R02421, EC 2.4.1.21). Catalysed by starch synthase: glgA (ECABU_c38580).
5. Amylose <=> Starch (R02110, EC 2.4.1.18). Catalysed by 1,4-alpha-glucan branching enzyme: glgB (ECABU_c38610).

Reaction sequence 64:
1. Octanoyl-[acp] <=> [Lipoyl-carrier protein E2]-N6-octanoyl-L-lysine. Octanoyl-[acp] + Lipoyl-carrier protein E2 <=> [Lipoyl-carrier protein E2]-N6-octanoyl-L-lysine + Acyl-carrier protein (R12427, EC 2.3.1.181). Catalysed by lipoyl(octanoyl) transferase: lipB (ECABU_c06840).
2. [Lipoyl-carrier protein E2]-N6-octanoyl-L-lysine <=> Enzyme N6-(dihydrolipoyl)lysine. [Lipoyl-carrier protein E2]-N6-octanoyl-L-lysine + [Fe-S] cluster scaffold protein carrying a [4Fe-4S]2+ cluster + 2 S-Adenosyl-L-methionine + 2 Reduced [2Fe-2S] ferredoxin + 8 H+ <=> Enzyme N6-(dihydrolipoyl)lysine + [Fe-S] cluster scaffold protein + 2 Hydrogen sulfide + 4 Fe2+ + 2 L-Methionine + 2 5'-Deoxyadenosine + 2 Oxidized [2Fe-2S] ferredoxin (R12423, EC 2.8.1.8). Catalysed by lipoyl synthase: lipA (ECABU_c06820).
3. From the substrate of step 1: Octanoyl-[acp] <=> [Glycine cleavage system H]-N6-octanoyl-L-lysine. Octanoyl-[acp] + Glycine cleavage system H <=> [Glycine cleavage system H]-N6-octanoyl-L-lysine + Acyl-carrier protein (R12428, EC 2.3.1.181). Catalysed by lipoyl(octanoyl) transferase: lipB.
4. [Glycine cleavage system H]-N6-octanoyl-L-lysine <=> Dihydrolipoylprotein. [Glycine cleavage system H]-N6-octanoyl-L-lysine + [Fe-S] cluster scaffold protein carrying a [4Fe-4S]2+ cluster + 2 S-Adenosyl-L-methionine + 2 Reduced [2Fe-2S] ferredoxin + 8 H+ <=> Dihydrolipoylprotein + [Fe-S] cluster scaffold protein + 2 Hydrogen sulfide + 4 Fe2+ + 2 L-Methionine + 2 5'-Deoxyadenosine + 2 Oxidized [2Fe-2S] ferredoxin (R12424, EC 2.8.1.8). Catalysed by lipoyl synthase: lipA.

Reaction sequence 65:
1. UDP-N-acetyl-alpha-D-glucosamine <=> UDP-2-acetamido-2,6-dideoxy-beta-L-arabino-hexos-4-ulose. UDP-N-acetyl-alpha-D-glucosamine <=> UDP-2-acetamido-2,6-dideoxy-beta-L-arabino-hexos-4-ulose + H2O (R09697, EC 4.2.1.115). Catalysed by UDP-N-acetylglucosamine 4,6-dehydratase: ECABU_c23620.
2. UDP-2-acetamido-2,6-dideoxy-beta-L-arabino-hexos-4-ulose <=> UDP-2-acetamido-2,6-dideoxy-beta-L-lyxo-4-hexulose (R12553, EC 1.1.1.367). Catalysed by UDP-2-acetamido-2,6-beta-L-arabino-hexul-4-ose reductase: fnlB (ECABU_c23610).
3. UDP-2-acetamido-2,6-dideoxy-beta-L-lyxo-4-hexulose <=> UDP-2-acetamido-2,6-dideoxy-beta-L-talose. UDP-2-acetamido-2,6-dideoxy-beta-L-lyxo-4-hexulose + NADPH + H+ <=> UDP-2-acetamido-2,6-dideoxy-beta-L-talose + NADP+ (R12552, EC 1.1.1.367). Catalysed by UDP-2-acetamido-2,6-beta-L-arabino-hexul-4-ose reductase: fnlB.
4. UDP-2-acetamido-2,6-dideoxy-beta-L-talose <=> UDP-N-acetyl-beta-L-fucosamine (R10676, EC 5.1.3.28). Catalysed by UDP-N-acetyl-L-fucosamine synthase: fnlC (ECABU_c23600).

Reaction sequence 66:
1. GMP <=> Guanosine. GMP + H2O <=> Guanosine + Orthophosphate (R01227, EC 3.1.3.5, 3.1.3.-). Catalysed by 5'-nucleotidase: nagD; 5'/3'-nucleotidase: surE; 5'-nucleotidase / UDP-sugar diphosphatase: ushA; GMP/IMP 5'-nucleotidase: yrfG.
2. Guanosine <=> Guanine. Guanosine + Orthophosphate <=> Guanine + alpha-D-Ribose 1-phosphate (R02147, EC 2.4.2.1). Catalysed by purine-nucleoside phosphorylase: xapA; purine-nucleoside phosphorylase: deoD; purine-nucleoside/S-methyl-5'-thioadenosine phosphorylase / adenosine deaminase: yfiH; purine/pyrimidine-nucleoside phosphorylase: yaiE.
3. Guanine <=> Xanthine. Guanine + H2O <=> Xanthine + Ammonia (R01676, EC 3.5.4.3). Catalysed by guanine deaminase: guaD (ECABU_c31640).
4. Xanthine <=> Urate. Reaction R02103 (xdhA, xdhB, xdhC), as in step 7 of reaction sequence 35.

Reaction sequence 67:
1. L-Lysine <=> N6-Hydroxy-L-lysine. L-Lysine + Oxygen + NADPH + H+ <=> N6-Hydroxy-L-lysine + NADP+ + H2O (R00448, EC 1.14.13.59). Catalysed by lysine N6-hydroxylase: iucD (ECABU_c32820).
2. N6-Hydroxy-L-lysine <=> N6-Acetyl-N6-hydroxy-L-lysine. Acetyl-CoA + N6-Hydroxy-L-lysine <=> CoA + N6-Acetyl-N6-hydroxy-L-lysine (R03168, EC 2.3.1.102). Catalysed by acetyl CoA:N6-hydroxylysine acetyl transferase: iucB (ECABU_c32800).
3. N6-Acetyl-N6-hydroxy-L-lysine + Citrate <=> N2-Citryl-N6-acetyl-N6-hydroxy-L-lysine. Citrate + N6-Acetyl-N6-hydroxy-L-lysine + ATP <=> N2-Citryl-N6-acetyl-N6-hydroxy-L-lysine + AMP + Diphosphate (R10090, EC 6.3.2.38). Catalysed by N2-citryl-N6-acetyl-N6-hydroxylysine synthase: iucA (ECABU_c32790).
4. N2-Citryl-N6-acetyl-N6-hydroxy-L-lysine <=> Aerobactin. N2-Citryl-N6-acetyl-N6-hydroxy-L-lysine + N6-Acetyl-N6-hydroxy-L-lysine + ATP <=> Aerobactin + AMP + Diphosphate (R10091, EC 6.3.2.39). Catalysed by aerobactin synthase: iutC (ECABU_c32810).

Reaction sequence 68:
1. 5-(2-Hydroxyethyl)-4-methylthiazole <=> 4-Methyl-5-(2-phosphooxyethyl)thiazole. ATP + 5-(2-Hydroxyethyl)-4-methylthiazole <=> ADP + 4-Methyl-5-(2-phosphooxyethyl)thiazole (R04448, EC 2.7.1.50). Catalysed by hydroxyethylthiazole kinase: thiM (ECABU_c24340).
2. New starting compound: 4-Amino-5-hydroxymethyl-2-methylpyrimidine <=> 4-Amino-2-methyl-5-(phosphooxymethyl)pyrimidine. ATP + 4-Amino-5-hydroxymethyl-2-methylpyrimidine <=> ADP + 4-Amino-2-methyl-5-(phosphooxymethyl)pyrimidine (R03471, EC 2.7.1.49). Catalysed by hydroxymethylpyrimidine/phosphomethylpyrimidine kinase: thiD.
3. 4-Amino-2-methyl-5-(phosphooxymethyl)pyrimidine <=> 4-Amino-5-hydroxymethyl-2-methylpyrimidine diphosphate. Reaction R04509 (thiD), as in step 7 of reaction sequence 19.
4. 4-Amino-5-hydroxymethyl-2-methylpyrimidine diphosphate + 4-Methyl-5-(2-phosphooxyethyl)thiazole <=> Thiamin monophosphate. 4-Amino-5-hydroxymethyl-2-methylpyrimidine diphosphate + 4-Methyl-5-(2-phosphooxyethyl)thiazole <=> Diphosphate + Thiamin monophosphate (R03223, EC 2.5.1.3). Catalysed by thiamine-phosphate pyrophosphorylase: thiE.

Reaction sequence 69:
1. D-Glucose 1-phosphate <=> dTDP-glucose. Reaction R02328 (rmlA, rffH), as in step 1 of reaction sequence 62.
2. dTDP-glucose <=> dTDP-4-oxo-6-deoxy-D-glucose. Reaction R06513 (rmlB, rffG), as in step 2 of reaction sequence 62.
3. dTDP-4-oxo-6-deoxy-D-glucose <=> dTDP-4-amino-4,6-dideoxy-D-galactose. dTDP-4-amino-4,6-dideoxy-D-galactose + 2-Oxoglutarate <=> dTDP-4-oxo-6-deoxy-D-glucose + L-Glutamate (R04438, EC 2.6.1.59). Catalysed by dTDP-4-amino-4,6-dideoxygalactose transaminase: rffA (ECABU_c42700).
4. dTDP-4-amino-4,6-dideoxy-D-galactose <=> dTDP-4-acetamido-4,6-dideoxy-alpha-D-galactose. Acetyl-CoA + dTDP-4-amino-4,6-dideoxy-D-galactose <=> CoA + dTDP-4-acetamido-4,6-dideoxy-alpha-D-galactose (R10142, EC 2.3.1.210). Catalysed by dTDP-4-amino-4,6-dideoxy-D-galactose acyltransferase: rffC (ECABU_c42690).

Reaction sequence 70:
1. 3-Phospho-D-glycerate <=> 3-Phosphonooxypyruvate. 3-Phospho-D-glycerate + NAD+ <=> 3-Phosphonooxypyruvate + NADH + H+ (R01513, EC 1.1.1.95). Catalysed by D-3-phosphoglycerate dehydrogenase / 2-oxoglutarate reductase: ECABU_c31080, serA (ECABU_c31960).
2. 3-Phosphonooxypyruvate <=> O-Phospho-L-serine. O-Phospho-L-serine + 2-Oxoglutarate <=> 3-Phosphonooxypyruvate + L-Glutamate (R04173, EC 2.6.1.52). Catalysed by phosphoserine aminotransferase: serC.
3. O-Phospho-L-serine <=> L-Serine. O-Phospho-L-serine + H2O <=> L-Serine + Orthophosphate (R00582, EC 3.1.3.3). Catalysed by phosphoserine phosphatase: serB (ECABU_c50230).

Reaction sequence 71:
1. Chorismate <=> Prephenate (R01715, EC 5.4.99.5). Catalysed by chorismate mutase / prephenate dehydratase: pheA (ECABU_c29000); chorismate mutase / prephenate dehydrogenase: tyrA (ECABU_c29010).
2. Prephenate <=> Phenylpyruvate. Prephenate <=> Phenylpyruvate + H2O + CO2 (R01373, EC 4.2.1.51). Catalysed by chorismate mutase / prephenate dehydratase: pheA.
3. Phenylpyruvate <=> L-Phenylalanine. L-Phenylalanine + 2-Oxoglutarate <=> Phenylpyruvate + L-Glutamate (R00694, EC 2.6.1.1, 2.6.1.57, 2.6.1.9). Catalysed by aspartate aminotransferase: aspC (ECABU_c09670); histidinol-phosphate aminotransferase: hisC; aromatic-amino-acid transaminase: tyrB (ECABU_c45850).

Reaction sequence 72:
1. Chorismate <=> Prephenate. Reaction R01715 (pheA, tyrA), as in step 1 of reaction sequence 71.
2. Prephenate <=> 3-(4-Hydroxyphenyl)pyruvate. Prephenate + NAD+ <=> 3-(4-Hydroxyphenyl)pyruvate + CO2 + NADH + H+ (R01728, EC 1.3.1.12). Catalysed by chorismate mutase / prephenate dehydrogenase: tyrA.
3. 3-(4-Hydroxyphenyl)pyruvate <=> L-Tyrosine. L-Tyrosine + 2-Oxoglutarate <=> 3-(4-Hydroxyphenyl)pyruvate + L-Glutamate (R00734, EC 2.6.1.1, 2.6.1.57, 2.6.1.9). Catalysed by aspartate aminotransferase: aspC; histidinol-phosphate aminotransferase: hisC; aromatic-amino-acid transaminase: tyrB.

Reaction sequence 73:
1. L-Glutamate <=> L-Glutamyl 5-phosphate. ATP + L-Glutamate <=> ADP + L-Glutamyl 5-phosphate (R00239, EC 2.7.2.11). Catalysed by glutamate 5-kinase: proB (ECABU_c03430).
2. L-Glutamyl 5-phosphate <=> L-Glutamate 5-semialdehyde. L-Glutamate 5-semialdehyde + Orthophosphate + NADP+ <=> L-Glutamyl 5-phosphate + NADPH + H+ (R03313, EC 1.2.1.41). Catalysed by glutamate-5-semialdehyde dehydrogenase: proA (ECABU_c03440).
3. L-Glutamate 5-semialdehyde <=> (S)-1-Pyrroline-5-carboxylate. L-Glutamate 5-semialdehyde <=> (S)-1-Pyrroline-5-carboxylate + H2O (R03314). Non-enzymatic.
4. (S)-1-Pyrroline-5-carboxylate <=> L-Proline. L-Proline + NADP+ <=> (S)-1-Pyrroline-5-carboxylate + NADPH + H+ (R01251, EC 1.5.1.2). Catalysed by pyrroline-5-carboxylate reductase: proC (ECABU_c04640).

Reaction sequence 74:
1. Choline <=> Betaine aldehyde. Choline + Acceptor <=> Betaine aldehyde + Reduced acceptor (R01025, EC 1.1.99.1). Catalysed by choline dehydrogenase: betA (ECABU_c04070).
2. Betaine aldehyde <=> Betaine. Betaine aldehyde + NAD+ + H2O <=> Betaine + NADH + 2 H+ (R02565, EC 1.2.1.8). Catalysed by betaine-aldehyde dehydrogenase: betB (ECABU_c04080). Alternatively: Betaine aldehyde + NADP+ + H2O <=> Betaine + NADPH + 2 H+ (R02566, EC 1.2.1.8). Catalysed by betaine-aldehyde dehydrogenase: betB.

Reaction sequence 75:
1. Carbamoyl phosphate + L-Ornithine <=> L-Citrulline. Carbamoyl phosphate + L-Ornithine <=> Orthophosphate + L-Citrulline (R01398, EC 2.1.3.3). Catalysed by ornithine carbamoyltransferase: ECABU_c48150, argI (ECABU_c48190).
2. L-Citrulline + L-Aspartate <=> N-(L-Arginino)succinate. ATP + L-Citrulline + L-Aspartate <=> AMP + Diphosphate + N-(L-Arginino)succinate (R01954, EC 6.3.4.5). Catalysed by argininosuccinate synthase: argG (ECABU_c35840).
3. N-(L-Arginino)succinate <=> L-Arginine + Fumarate. N-(L-Arginino)succinate <=> Fumarate + L-Arginine (R01086, EC 4.3.2.1). Catalysed by argininosuccinate lyase: argH (ECABU_c44710).

Reaction sequence 76:
1. D-Fructose 6-phosphate <=> D-Mannose 6-phosphate. D-Mannose 6-phosphate <=> D-Fructose 6-phosphate (R00772, EC 5.3.1.8). Catalysed by mannose-6-phosphate isomerase: manA (ECABU_c18650).
2. D-Mannose 6-phosphate <=> D-Mannose 1-phosphate (R01818, EC 5.4.2.8). Catalysed by phosphomannomutase: cpsG (ECABU_c23810).
3. D-Mannose 1-phosphate <=> GDP-mannose. GTP + D-Mannose 1-phosphate <=> Diphosphate + GDP-mannose (R00885, EC 2.7.7.13). Catalysed by mannose-1-phosphate guanylyltransferase: cpsB (ECABU_c23820).

Reaction sequence 77:
1. L-Serine <=> O-Acetyl-L-serine. L-Serine + Acetyl-CoA <=> O-Acetyl-L-serine + CoA (R00586, EC 2.3.1.30). Catalysed by serine O-acetyltransferase: cysE (ECABU_c40480).
2. O-Acetyl-L-serine + Hydrogen sulfide <=> L-Cysteine. O-Acetyl-L-serine + Hydrogen sulfide <=> L-Cysteine + Acetate (R00897, EC 2.5.1.47). Catalysed by cysteine synthase: cysK (ECABU_c27350).

Reaction sequence 78 (genes listed for only part of it):
1. Dimethylallyl diphosphate + Isopentenyl diphosphate <=> Geranyl diphosphate. Dimethylallyl diphosphate + Isopentenyl diphosphate <=> Diphosphate + Geranyl diphosphate (R01658, EC 2.5.1.1). Catalysed by farnesyl diphosphate synthase: ispA (ECABU_c04990).
2. Geranyl diphosphate + Isopentenyl diphosphate <=> trans,trans-Farnesyl diphosphate. Geranyl diphosphate + Isopentenyl diphosphate <=> Diphosphate + trans,trans-Farnesyl diphosphate (R02003, EC 2.5.1.10). Catalysed by farnesyl diphosphate synthase: ispA.
3. trans,trans-Farnesyl diphosphate + Isopentenyl diphosphate <=> Geranylgeranyl diphosphate. Reaction R02061. No gene is listed for this step.

Reaction sequence 79:
1. L-Glutamate <=> gamma-L-Glutamyl-L-cysteine. ATP + L-Glutamate + L-Cysteine <=> ADP + Orthophosphate + gamma-L-Glutamyl-L-cysteine (R00894, EC 6.3.2.2). Catalysed by glutamate---cysteine ligase: gshA (ECABU_c29580); glutamate---cysteine ligase / carboxylate-amine ligase: ybdK (ECABU_c06300).
2. gamma-L-Glutamyl-L-cysteine <=> Glutathione. ATP + gamma-L-Glutamyl-L-cysteine + Glycine <=> ADP + Orthophosphate + Glutathione (R00497, EC 6.3.2.3). Catalysed by glutathione synthase: gshB (ECABU_c32340).

Reaction sequence 80:
1. Acetyl-CoA <=> Acetyl phosphate. Acetyl-CoA + Orthophosphate <=> CoA + Acetyl phosphate (R00230, EC 2.3.1.8). Catalysed by phosphotransacetylase: eutI (ECABU_c27680); phosphate acetyltransferase: pta (ECABU_c26290).
2. Acetyl phosphate <=> Acetate. ATP + Acetate <=> ADP + Acetyl phosphate (R00315, EC 2.7.2.1). Catalysed by acetate kinase: ackA (ECABU_c26280).

Reaction sequence 81:
1. Starch <=> D-Glucose 1-phosphate. Starch + Orthophosphate <=> Amylose + D-Glucose 1-phosphate (R02111, EC 2.4.1.1). Catalysed by glycogen phosphorylase: malP (ECABU_c38380), glgP (ECABU_c38570); 4-alpha-glucanotransferase: malQ (ECABU_c38370); glycogen debranching enzyme: glgX (ECABU_c38600).
2. D-Glucose 1-phosphate <=> D-Glucose 6-phosphate (R08639, EC 5.4.2.2). Catalysed by phosphoglucomutase: pgm (ECABU_c07420).

Reaction sequence 82:
1. L-Proline <=> (S)-1-Pyrroline-5-carboxylate. L-Proline + Quinone <=> (S)-1-Pyrroline-5-carboxylate + Hydroquinone (R01253, EC 1.5.5.2). Catalysed by RHH-type transcriptional regulator, proline utilization regulon repressor / proline dehydrogenase / delta 1-pyrroline-5-carboxylate dehydrogenase: putA (ECABU_c10410).
2. (S)-1-Pyrroline-5-carboxylate <=> L-Glutamate 5-semialdehyde. L-Glutamate 5-semialdehyde <=> (S)-1-Pyrroline-5-carboxylate + H2O (R03314). Non-enzymatic.
3. L-Glutamate 5-semialdehyde <=> L-Glutamate. L-Glutamate 5-semialdehyde + NADP+ + H2O <=> L-Glutamate + NADPH + H+ (R13148, EC 1.2.1.88). Catalysed by RHH-type transcriptional regulator, proline utilization regulon repressor / proline dehydrogenase / delta 1-pyrroline-5-carboxylate dehydrogenase: putA.

Reaction sequence 83:
1. GDP-mannose <=> GDP-4-dehydro-6-deoxy-D-mannose. GDP-mannose <=> GDP-4-dehydro-6-deoxy-D-mannose + H2O (R00888, EC 4.2.1.47). Catalysed by GDPmannose 4,6-dehydratase: gmd (ECABU_c23860).
2. GDP-4-dehydro-6-deoxy-D-mannose <=> GDP-L-fucose. GDP-L-fucose + NADP+ <=> GDP-4-dehydro-6-deoxy-D-mannose + NADPH + H+ (R05692, EC 1.1.1.271). Catalysed by GDP-L-fucose synthase: wcaG (ECABU_c23850).

Reaction sequence 84:
1. UDP-N-acetyl-alpha-D-glucosamine <=> UDP-N-acetyl-D-mannosamine (R00420, EC 5.1.3.14). Catalysed by UDP-N-acetylglucosamine 2-epimerase (non-hydrolysing): rffE (ECABU_c42650).
2. UDP-N-acetyl-D-mannosamine <=> UDP-N-acetyl-D-mannosaminouronate. UDP-N-acetyl-D-mannosamine + 2 NAD+ + H2O <=> UDP-N-acetyl-D-mannosaminouronate + 2 NADH + 2 H+ (R03317, EC 1.1.1.336). Catalysed by UDP-N-acetyl-D-mannosaminuronic acid dehydrogenase: rffD (ECABU_c42660).

Reaction sequence 85 (genes listed for only part of it):
1. CO2 + D-Ribulose 1,5-bisphosphate <=> 3-Phospho-D-glycerate. Reaction R00024. No gene is listed for this step.
2. 3-Phospho-D-glycerate <=> 3-Phospho-D-glyceroyl phosphate. Reaction R01512 (pgk), as in step 7 of reaction sequence 11.
3. 3-Phospho-D-glyceroyl phosphate <=> D-Glyceraldehyde 3-phosphate. Reaction R01061 (gapC, gapA), as in step 6 of reaction sequence 11.
4. D-Glyceraldehyde 3-phosphate <=> Glycerone phosphate. Reaction R01015 (tpiA), as in step 5 of reaction sequence 11.
5. D-Glyceraldehyde 3-phosphate + Glycerone phosphate <=> D-Fructose 1,6-bisphosphate. Reaction R01068 (fbaA, ECABU_c41170, ECABU_c41180, fbaB), as in step 4 of reaction sequence 11.
6. D-Fructose 1,6-bisphosphate <=> D-Fructose 6-phosphate. Reaction R00762 (glpX, fbp), as in step 8 of reaction sequence 21.
7. D-Fructose 6-phosphate + D-Glyceraldehyde 3-phosphate <=> D-Erythrose 4-phosphate + D-Xylulose 5-phosphate. Reaction R01067 (tktB, tktA, ECABU_c43180), as in step 8 of reaction sequence 6.
8. D-Erythrose 4-phosphate + Glycerone phosphate <=> Sedoheptulose 1,7-bisphosphate. Sedoheptulose 1,7-bisphosphate <=> Glycerone phosphate + D-Erythrose 4-phosphate (R01829, EC 4.1.2.13). Catalysed by fructose-bisphosphate aldolase, class II: fbaA, ECABU_c41170, ECABU_c41180; fructose-bisphosphate aldolase, class I: fbaB.
9. From the product of step 7: D-Erythrose 4-phosphate + D-Fructose 6-phosphate <=> Sedoheptulose 7-phosphate + D-Glyceraldehyde 3-phosphate. Reaction R08575 (talB, talA), as in step 7 of reaction sequence 6.
10. From the product of step 8: Sedoheptulose 1,7-bisphosphate <=> Sedoheptulose 7-phosphate. Reaction R01845. No gene is listed for this step.
11. Sedoheptulose 7-phosphate + D-Glyceraldehyde 3-phosphate <=> D-Ribose 5-phosphate + D-Xylulose 5-phosphate. Reaction R01641 (tktB, tktA, ECABU_c43180), as in step 6 of reaction sequence 6.
12. D-Ribose 5-phosphate <=> D-Ribulose 5-phosphate. Reaction R01056 (rpiA, rpiB), as in step 5 of reaction sequence 6.
13. From the product of step 11: D-Xylulose 5-phosphate <=> D-Ribulose 5-phosphate. Reaction R01529 (rpe), as in step 4 of reaction sequence 6.
14. D-Ribulose 5-phosphate <=> D-Ribulose 1,5-bisphosphate. ATP + D-Ribulose 5-phosphate <=> ADP + D-Ribulose 1,5-bisphosphate (R01523, EC 2.7.1.19). Catalysed by phosphoribulokinase: ECABU_c37790.

Reaction sequence 86 (genes listed for only part of it):
1. Acetyl-CoA <=> Pyruvate. Reaction R01196 (ydbK), as in the alternative to steps 1-3 of reaction sequence 61. Alternatively: Reaction R10866 (ydbK), as in the alternative to steps 1-3 of reaction sequence 61.
2. Pyruvate <=> Phosphoenolpyruvate. ATP + Pyruvate + H2O <=> AMP + Phosphoenolpyruvate + Orthophosphate (R00199, EC 2.7.9.2). Catalysed by pyruvate, water dikinase: ppsA (ECABU_c19560).
3. Phosphoenolpyruvate <=> Oxaloacetate. Orthophosphate + Oxaloacetate <=> H2O + Phosphoenolpyruvate + CO2 (R00345, EC 4.1.1.31). Catalysed by phosphoenolpyruvate carboxylase: ppc (ECABU_c44670).
4. Oxaloacetate <=> (S)-Malate. Reaction R00342 (mdh), as in step 10 of reaction sequence 4.
5. (S)-Malate <=> Fumarate. Reaction R01082 (ydhZ, fumA, fumB, fumC, yggD), as in step 9 of reaction sequence 4.
6. Fumarate <=> Succinate. Reaction R02164 (sdhA, sdhB, sdhC, sdhD, frdA, frdB, frdC, frdD), as in step 8 of reaction sequence 4.
7. Succinate <=> Succinyl-CoA. Reaction R00405 (sucD, ECABU_c45900, sucC, ECABU_c45890), as in step 7 of reaction sequence 4.
8. Succinyl-CoA <=> 2-Oxoglutarate. Reaction R01197. No gene is listed for this step.
9. 2-Oxoglutarate <=> Isocitrate. Reaction R00267 (icdA), as in step 3 of reaction sequence 4.
10. Isocitrate <=> cis-Aconitate. Reaction R01900 (ybhJ, acnA, acnB), as in step 2 of reaction sequence 4.
11. cis-Aconitate <=> Citrate. Reaction R01325 (ybhJ, acnA, acnB), as in step 2 of reaction sequence 4.
12. Citrate <=> (3S)-Citryl-CoA. Reaction R01322. No gene is listed for this step.
13. (3S)-Citryl-CoA <=> Oxaloacetate + Acetyl-CoA. Reaction R00354. No gene is listed for this step.

This pathway is Metabolic pathways - Escherichia coli ABU 83972.
KEGG pathway eab01100
